One subsystem of AGORA2 Escherichia coli O103H25 str CVM9340, a genome-scale metabolic model of Escherichia coli O103H25 str CVM9340, version 2.01: 7 reactions and 7 genes.

1. CMP-N-acetylneuraminate:alpha-N-acetylneuraminyl-2,3-beta-D-galactoside alpha-2,8-N-acetylneuraminyltransferase
   CMP-N-acetyl-beta-neuraminate(2-) + alpha-N-acetylneuraminosyl-(2->3)-beta-D-galactosyl-(1->4)-beta-D-glucosylceramide(1-) ⇌ CMP + GD3 + H+  (cytosol)
   Genes: BD78_RS23005 or WP_000347235.1

2. CMP-N-acetylneuraminate:alpha-N-acetylneuraminyl-2,3-beta-D-galactoside alpha-2,8-N-acetylneuraminyltransferase
   alpha-N-Acetylneuraminyl-2,3-beta-D-galactosyl-R + CMP-N-acetyl-beta-neuraminate(2-) ⇌ alpha-N-Acetylneuraminyl-2,8-alpha-N-acetylneuraminyl-2,3-beta-D- galactosyl-R + CMP + H+  (cytosol)
   Genes: BD78_RS23005 or WP_000347235.1

3. Acylneuraminyl hydrolase
   N-acetylneuraminate + GT1b ⇌ GQ1 + H2O  (cytosol)
   Genes: WP_000871463.1

4. Acylneuraminyl hydrolase
   N-acetylneuraminate + D-galactosyl-N-acylsphingosine + H+ ⇌ N-Acetylneuraminyl-Galactosylceramide + H2O  (cytosol)
   Genes: WP_000871463.1

5. beta-L-galactose-1-phosphate phosphohydrolase
   D-galactopyranose 1-phosphate + H2O ⇌ L-Galactose + phosphate  (cytosol)
   Genes: WP_001307855.1

6. D-Galactosyl-N-acetyl-D-galactosaminyl-(N-acetylneuraminyl)-D- galactosyl-D-glucosylceramide galactohydrolase
   ganglioside GM1 + H2O ⇌ N-Acetyl-D-galactosaminyl-1,4-beta-N-acetylneuraminyl-2,3-alpha-D- galactosyl-1,4-beta-D-glucosylceramide + D-Galactose  (cytosol)
   Genes: BD78_RS23355

7. UDP-alpha-D-galactose:D-galactosyl-(1->4)-beta-D-glucosyl-R 3-beta-galactosyltransferase
   D-Galactosyl-1,4-beta-D-glucosyl-R + UDP-D-galactose(2-) ⇌ D-Galactosyl-1,3-beta-D-galactosyl-1,4-beta-D-glucosyl-R + H+ + UDP  (cytosol)
   Genes: WP_000139659.1 or BD78_RS10805

Subsystem: N-glycan degradation